Cell wall biosynthesis in Escherichia coli P0305260 12
Subsystem of AGORA2 Escherichia coli P0305260 12, a genome-scale metabolic model of Escherichia coli P0305260 12, version 2.01. It holds 36 reactions and 22 genes.

1. Ethanolamine ammonia-lyase (ETHAAL), EC 4.3.1.7
   Ethanolamine -> Acetaldehyde + Ammonium  (cytosol)
   Genes: ECP030526012_RS13495 or ECP030526012_RS13490

2. glucosamine-1-phosphate N-acetyltransferase (G1PACT), EC 2.3.1.157
   Acetyl-CoA + D-Glucosamine 1-phosphate -> N-Acetyl-D-glucosamine 1-phosphate + Coenzyme A + proton  (cytosol)
   Genes: 1116086.3.3983_5_4.peg

3. glutamine synthetase (uaaAgld) (GLNSP1), EC 6.3.1.2
   ATP + Ammonium + Undecaprenyl-diphospho-N-acetylmuramoyl-(N-acetylglucosamine)-L-alanyl-D-glutamyl-L-lysyl-D-alanyl-D-alanine -> ADP + proton + hydrogenphosphate + Undecaprenyl-diphospho-N-acetylmuramoyl-(N-acetylglucosamine)-L-alanyl-D-glutaminyl-L-lysyl-D-alanyl-D-alanine  (cytosol)
   Genes: ECP030526012_RS20790

4. 3-hydroxybutyryl-CoA dehydrogenase (HBCD), EC 1.1.1.157
   3-hydroxyadipyl-CoA + Nicotinamide adenine dinucleotide -> 2 proton + Nicotinamide adenine dinucleotide - reduced + 3-Oxoadipyl-CoA  (cytosol)

5. Hexadecanoyl(palmitoyl)-glycerol-3-phosphate O-acyltransferase (HDG3PACT)
   Glycerol 3-phosphate + fa6coa,Iso-C16:0 CoA Isohexadecanoyl-CoA <-> 1-hexadecanoyl-sn-glycerol 3-phosphate + Coenzyme A  (cytosol)
   Genes: ECP030526012_RS21650 or (ECP030526012_RS05665 and ECP030526012_RS16620)

6. phosphoglucosamine mutase (PGAMT), EC 5.4.2.10
   D-Glucosamine 1-phosphate <-> D-Glucosamine 6-phosphate  (cytosol)
   Genes: 1116086.3.3409_3.peg

7. Stearoyl-glycerol-3-phosphate O-acyltransferase (SGAT)
   Glycerol 3-phosphate + Stearoyl-CoA (n-C18:0CoA) -> 1-octadecanoyl-sn-glycerol 3-phosphate + Coenzyme A  (cytosol)
   Genes: ECP030526012_RS21650 or (ECP030526012_RS05665 and ECP030526012_RS16620)

8. Tetradecanoyl-CoA(myristoyl)-glycerol-3-phosphate O-acyltransferase (TDG3PACT)
   Glycerol 3-phosphate + Tetradecanoyl-CoA (n-C14:0CoA) <-> 1-tetradecanoyl-sn-glycerol 3-phosphate + Coenzyme A  (cytosol)
   Genes: ECP030526012_RS21650 or (ECP030526012_RS16620 and ECP030526012_RS05665)

9. dTDP-4-amino-4,6-dideoxy-D-glucose transaminase (TDPAGTA), EC 2.6.1.59
   dTDP-4-dehydro-6-deoxy-alpha-D-glucose(2-) + L-glutamate -> 2-Oxoglutarate + dTDP-4-amino-4,6-dideoxy-D-galactose  (cytosol)
   Genes: ECP030526012_RS20410

10. dTDP-4-amino-4,6-dideoxy-D-glucose acetyltransferase (TDPADGAT), EC 2.3.1.210
   Acetyl-CoA + dTDP-4-amino-4,6-dideoxy-D-galactose -> Coenzyme A + dTDP-4-acetamido-4,6-dideoxy-D-galactose + proton  (cytosol)
   Genes: ECP030526012_RS20405

11. DTDP-4-Dehydrorhamnose 3, 5-Epimerase (TDPDRE), EC 5.1.3.13
   dTDP-4-dehydro-6-deoxy-alpha-D-glucose(2-) -> dTDP-4-dehydro-6-deoxy-L-mannose(2-)  (cytosol)

12. myristoyl-lipoteichoic acid synthesis (n=24), linked, N-acetylglucosamine substituted (TECA5S140), EC 2.7.8.-
   Myristoyllipoteichoic acid (n=24), linked, unsubstituted + 24 UDP-N-acetyl-alpha-D-glucosamine(2-) <-> 24 proton + Myristoyllipoteichoic acid (n=24), linked, N-acetyl-D-glucosamine + 24 UDP  (cytosol)
   Genes: ECP030526012_RS20375

13. palmitoyl-lipoteichoic acid synthesis (n=24), linked, N-acetylglucosamine substituted (TECA5S160), EC 2.7.8.-
   Palmitoyllipoteichoic acid (n=24), linked, unsubstituted + 24 UDP-N-acetyl-alpha-D-glucosamine(2-) <-> 24 proton + Palmitoyllipoteichoic acid (n=24), linked, N-acetyl-D-glucosamine + 24 UDP  (cytosol)
   Genes: ECP030526012_RS20375

14. stearoyl-lipoteichoic acid synthesis (n=24), linked, N-acetylglucosamine substituted (TECA5S180), EC 2.7.8.-
   Stearoyllipoteichoic acid (n=24), linked, unsubstituted + 24 UDP-N-acetyl-alpha-D-glucosamine(2-) <-> 24 proton + Stearoyllipoteichoic acid (n=24), linked, N-acetyl-D-glucosamine + 24 UDP  (cytosol)
   Genes: ECP030526012_RS20375

15. anteisopentadecanoyl-lipoteichoic acid synthesis (n=24), linked, N-acetylglucosamine substituted (TECA5SAI15), EC 2.7.8.-
   Anteisopentadecanoyllipoteichoic acid (n=24), linked, unsubstituted + 24 UDP-N-acetyl-alpha-D-glucosamine(2-) <-> Anteisopentadecanoyllipoteichoic acid (n=24), linked, N-acetyl-D-glucosamine + 24 proton + 24 UDP  (cytosol)
   Genes: ECP030526012_RS20375

16. anteisoheptadecanoyl-lipoteichoic acid synthesis (n=24), linked, N-acetylglucosamine substituted (TECA5SAI17), EC 2.7.8.-
   Anteisoheptadecanoyllipoteichoic acid (n=24), linked, unsubstituted + 24 UDP-N-acetyl-alpha-D-glucosamine(2-) <-> Anteisoheptadecanoyllipoteichoic acid (n=24), linked, N-acetyl-D-glucosamine + 24 proton + 24 UDP  (cytosol)
   Genes: ECP030526012_RS20375

17. isotetradecanoyl-lipoteichoic acid synthesis (n=24), linked, N-acetylglucosamine substituted (TECA5SI14), EC 2.7.8.-
   Isotetradecanoyllipoteichoic acid (n=24), linked, unsubstituted + 24 UDP-N-acetyl-alpha-D-glucosamine(2-) <-> 24 proton + Isotetradecanoyllipoteichoic acid (n=24), linked, N-acetyl-D-glucosamine + 24 UDP  (cytosol)
   Genes: ECP030526012_RS20375

18. isopentadecanoyl-lipoteichoic acid synthesis (n=24), linked, N-acetylglucosamine substituted (TECA5SI15), EC 2.7.8.-
   Isopentadecanoyllipoteichoic acid (n=24), linked, unsubstituted + 24 UDP-N-acetyl-alpha-D-glucosamine(2-) <-> 24 proton + Isopentadecanoyllipoteichoic acid (n=24), linked, N-acetyl-D-glucosamine + 24 UDP  (cytosol)
   Genes: ECP030526012_RS20375

19. isohexadecanoyl-lipoteichoic acid synthesis (n=24), linked, N-acetylglucosamine substituted (TECA5SI16), EC 2.7.8.-
   Isohexadecanoyllipoteichoic acid (n=24), linked, unsubstituted + 24 UDP-N-acetyl-alpha-D-glucosamine(2-) <-> 24 proton + Isohexadecanoyllipoteichoic acid (n=24), linked, N-acetyl-D-glucosamine + 24 UDP  (cytosol)
   Genes: ECP030526012_RS20375

20. isoheptadecanoyl-lipoteichoic acid synthesis (n=24), linked, N-acetylglucosamine substituted (TECA5SI17), EC 2.7.8.-
   Isoheptadecanoyllipoteichoic acid (n=24), linked, unsubstituted + 24 UDP-N-acetyl-alpha-D-glucosamine(2-) <-> 24 proton + Isoheptadecanoyllipoteichoic acid (n=24), linked, N-acetyl-D-glucosamine + 24 UDP  (cytosol)
   Genes: ECP030526012_RS20375

21. UDP-N-acetylenolpyruvoylglucosamine reductase (UAPGR), EC 1.1.1.158
   proton + Nicotinamide adenine dinucleotide phosphate - reduced + UDP-N-acetyl-3-O-(1-carboxyvinyl)-D-glucosamine -> Nicotinamide adenine dinucleotide phosphate + UDP-N-acetylmuramate  (cytosol)
   Genes: ECP030526012_RS24295

22. UDP-N-acetylmuramoyl-L-alanine synthetase (UAMAS), EC 6.3.2.8
   L-alanine + ATP + UDP-N-acetylmuramate -> ADP + proton + hydrogenphosphate + UDP-N-acetylmuramoyl-L-alanine  (cytosol)
   Genes: ECP030526012_RS00400

23. UDP-N-acetylmuramoyl-L-alanyl-D-glutamate synthetase (UAMAGS), EC 6.3.2.9
   ATP + D-Glutamate + UDP-N-acetylmuramoyl-L-alanine -> ADP + proton + hydrogenphosphate + UDP-N-acetylmuramoyl-L-alanyl-D-glutamate  (cytosol)
   Genes: ECP030526012_RS00385

24. UDP-N-acetylmuramoyl-L-alanyl-D-glutamyl-meso-2,6-diaminopimelate synthetase (UAAGDS), EC 6.3.2.13
   meso-2,6-Diaminoheptanedioate + ATP + UDP-N-acetylmuramoyl-L-alanyl-D-glutamate -> ADP + proton + hydrogenphosphate + UDP-N-acetylmuramoyl-L-alanyl-D-gamma-glutamyl-meso-2,6-diaminopimelate  (cytosol)
   Genes: ECP030526012_RS00370

25. UDP-N-acetylmuramoyl-L-alanyl-D-glutamyl-meso-2,6-diaminopimeloyl-D-alanyl-D-alanine synthetase (UGMDDS), EC 6.3.2.15
   D-Alanyl-D-alanine + ATP + UDP-N-acetylmuramoyl-L-alanyl-D-gamma-glutamyl-meso-2,6-diaminopimelate -> ADP + proton + hydrogenphosphate + UDP-N-acetylmuramoyl-L-alanyl-D-glutamyl-meso-2,6-diaminopimeloyl-D-alanyl-D-alanine  (cytosol)

26. phospho-N-acetylmuramoyl-pentapeptide-transferase (meso-2,6-diaminopimelate) (PAPPT3), EC 2.7.8.13
   Undecaprenyl phosphate + UDP-N-acetylmuramoyl-L-alanyl-D-glutamyl-meso-2,6-diaminopimeloyl-D-alanyl-D-alanine -> Undecaprenyl-diphospho-N-acetylmuramoyl-L-alanyl-D-glutamyl-meso-2,6-diaminopimeloyl-D-alanyl-D-alanine + UMP  (cytosol)
   Genes: ECP030526012_RS00380

27. UDP-N-acetylglucosamine-N-acetylmuramyl-(pentapeptide)pyrophosphoryl-undecaprenol N-acetylglucosamine transferase (UAGPT3), EC 2.4.1.227
   UDP-N-acetyl-alpha-D-glucosamine(2-) + Undecaprenyl-diphospho-N-acetylmuramoyl-L-alanyl-D-glutamyl-meso-2,6-diaminopimeloyl-D-alanyl-D-alanine -> proton + Undecaprenyl-diphospho-N-acetylmuramoyl-(N-acetylglucosamine)-L-ala-D-glu-meso-2,6-diaminopimeloyl-D-ala-D-ala + UDP  (cytosol)
   Genes: ECP030526012_RS00395

28. glutamine synthetase (uaagmda) (GLNSP3), EC 6.3.1.2
   ATP + Ammonium + Undecaprenyl-diphospho-N-acetylmuramoyl-(N-acetylglucosamine)-L-ala-D-glu-meso-2,6-diaminopimeloyl-D-ala-D-ala -> ADP + proton + hydrogenphosphate + Undecaprenyl-diphospho-N-acetylmuramoyl-(N-acetylglucosamine)-L-alanyl-D-glutaminyl-meso-2,6-diaminopimeloyl-D-alanyl-D-alanine  (cytosol)
   Genes: ECP030526012_RS20790

29. Peptidoglycan subunit synthesis (PEPGLY)
   Peptidoglycan polymer (n-1 subunits) + proton + Undecaprenyl-diphospho-N-acetylmuramoyl-(N-acetylglucosamine)-L-ala-D-glu-meso-2,6-diaminopimeloyl-D-ala-D-ala -> Peptidoglycan polymer (n subunits) + Carbon dioxide + Undecaprenyl diphosphate  (cytosol)
   Genes: ECP030526012_RS00695 or ECP030526012_RS18300

30. undecaprenyl-diphosphatase (UDCPDP), EC 3.6.1.27
   Water + Undecaprenyl diphosphate -> proton + hydrogenphosphate + Undecaprenyl phosphate  (cytosol)
   Genes: ECP030526012_RS16610

31. UDP-N-acetylglucosamine:undecaprenylphosphate N-acetylglucosamine -1-phosphate transferase (ACGAMT), EC 2.7.8.33
   UDP-N-acetyl-alpha-D-glucosamine(2-) + Undecaprenyl phosphate -> UMP + Undecaprenyl diphospho N-acetyl-glucosamine  (cytosol)
   Genes: ECP030526012_RS20375

32. phospho-N-acetylmuramoyl-pentapeptide-transferase (gamma-glutamate) (PAPPT2), EC 2.7.8.13
   UDP-N-acetylmuramoyl-L-alanyl-gamma-D-glutamyl-L-lysyl-D-alanyl-D-alanine + Undecaprenyl phosphate -> Undecaprenyl-diphospho-N-acetylmuramoyl-L-alanyl-gamma-D-glutamyl-L-lysyl-D-alanyl-D-alanine + UMP  (cytosol)
   Genes: ECP030526012_RS00380

33. UDP-N-acetylglucosamine-N-acetylmuramyl-(pentapeptide)pyrophosphoryl-undecaprenol N-acetylglucosamine transferase (UAGPT2), EC 2.4.1.227
   Undecaprenyl-diphospho-N-acetylmuramoyl-L-alanyl-gamma-D-glutamyl-L-lysyl-D-alanyl-D-alanine + UDP-N-acetyl-alpha-D-glucosamine(2-) -> proton + Undecaprenyl-diphospho-N-acetylmuramoyl-(N-acetylglucosamine)-L-alanyl-gamma-D-glutamyl-L-lysyl-D-alanyl-D-alanine + UDP  (cytosol)
   Genes: ECP030526012_RS00395

34. glutamine synthetase (uaaGgla) (GLNSP2), EC 6.3.1.2
   ATP + Ammonium + Undecaprenyl-diphospho-N-acetylmuramoyl-(N-acetylglucosamine)-L-alanyl-gamma-D-glutamyl-L-lysyl-D-alanyl-D-alanine -> ADP + proton + hydrogenphosphate + Undecaprenyl-diphospho-N-acetylmuramoyl-(N-acetylglucosamine)-L-alanyl-D-isoglutaminyl-L-lysyl-D-alanyl-D-alanine  (cytosol)
   Genes: ECP030526012_RS20790

35. Undecaprenyl diphosphate synthase (UDCPDPS), EC 2.5.1.31
   Farnesyl diphosphate + 8 Isopentenyl diphosphate -> 8 Diphosphate + Undecaprenyl diphosphate  (cytosol)
   Genes: ECP030526012_RS00815

36. URFGTT, EC 2.1.1.-
   2-Octaprenyl-6-methoxy-1,4-benzoquinone + S-Adenosyl-L-methionine -> 2-Octaprenyl-3-methyl-6-methoxy-1,4-benzoquinone + S-Adenosyl-L-homocysteine + proton  (cytosol)
   Genes: 1116086.3.4074_13.peg